SRR9275343.asm1 (Gibbons-Lab/2021_microbiome_course_data): Citric Acid Cycle
Organism: an organism or community that the file does not name
14 reactions and 14 genes.
The model file names no subsystems; reactions are grouped by the subsystem or pathway that their identifiers have in BiGG, VMH, KEGG or MetaCyc, so a group may be only a fragment of its pathway.

1. FRD, EC 1.3.5.1
   FADH2 + Fumarate => FAD + Succinate  (cytosol)
   Genes: k79_61_240 or (k79_61_240 and k79_61_241)

2. Succinyl-CoA synthetase (ADP-forming) (SUCOAS), EC 6.2.1.5
   ATP + CoA + Succinate <=> ADP + Phosphate + Succinyl-CoA  (cytosol)
   Genes: k79_61_5 and k79_61_6

3. Fumarate reductase (FRD2)
   Fumarate + Menaquinol 8 => Menaquinone 8 + Succinate  (cytosol)
   Genes: k79_61_240 or (k79_61_240 and k79_61_241)

4. Fumarate reductase (FRD3), EC 1.3.99.1
   2-Demethylmenaquinol 8 + Fumarate => 2-Demethylmenaquinone 8 + Succinate  (cytosol)
   Genes: k79_61_240 or (k79_61_240 and k79_61_241)

5. Succinate dehydrogenase (SUCD1), EC 1.3.5.1
   FADH2 + Fumarate => FAD + Succinate  (cytosol)
   Genes: k79_61_240 or k79_65_26 or (k79_61_240 and k79_61_241)

6. Fumarase (FUM), EC 4.2.1.2
   Fumarate + H2O <=> L-Malate  (cytosol)

7. Malate dehydrogenase (MDH), EC 1.1.1.299, 1.1.1.37
   L-Malate + NAD+ <=> H+ + NADH + Oxaloacetate  (cytosol)
   Genes: k79_49_44

8. Citrate synthase (CS), EC 2.3.3.1, 2.3.3.16, 2.3.3.3
   Acetyl-CoA + H2O + Oxaloacetate => Citrate + CoA + H+  (cytosol)
   Genes: k79_23_10

9. Aconitate hydratase (ACONT), EC 4.2.1.3
   Citrate <=> Isocitrate  (cytosol)
   Genes: k79_2_120 or k79_63_210 or (k79_63_210 and k79_63_211)

10. Aconitase (half-reaction B, Isocitrate hydro-lyase) (ACONTb), EC 4.2.1.3
   Cis-Aconitate + H2O <=> Isocitrate  (cytosol)
   Genes: k79_2_120 or k79_63_210

11. Isocitrate dehydrogenase (NADP) (ICDHyr), EC 1.1.1.42
   Isocitrate + NADP+ <=> 2-Oxoglutarate + CO2 + NADPH  (cytosol)
   Genes: k79_61_38 or k79_65_21

12. 2-Oxogluterate dehydrogenase (AKGDH), EC 1.2.1.52, 1.2.4.2, 1.8.1.4, 2.3.1.61
   2-Oxoglutarate + CoA + NAD+ => CO2 + NADH + Succinyl-CoA  (cytosol)
   Genes: k79_36_82

13. 2 oxoglutarate decarboxylase (OXGDC), EC 4.1.1.71
   2-Oxoglutarate + H+ => CO2 + Succinic semialdehyde  (cytosol)
   Genes: k79_33_4

14. Aconitase (half-reaction A, Citrate hydro-lyase) (ACONTa), EC 4.2.1.3
   Citrate <=> Cis-Aconitate + H2O  (cytosol)
   Genes: k79_2_120 or k79_63_210